One subsystem of AGORA2 Parabacteroides sp HGS0025, a genome-scale metabolic model of Parabacteroides sp HGS0025, version 2.01: 11 reactions and 6 genes.
Reactions are grouped by the subsystem they have in other AGORA2 strains.

reaction | equation | compartment | EC | gene rule | PMID
ATP:2-deoxy-5-hydroxymethylcytidine-5-diphosphate phosphotransferase | 2-Deoxy-5-hydroxymethylcytidine-5-diphosphate + ATP <=> 2-Deoxy-5-hydroxymethylcytidine-5-triphosphate + ADP | cytoplasm | - | HMPREF1212_RS05015 | -
DCMP Deaminase | dCMP + H2O + H+ <=> dUMP + Ammonium | cytoplasm | 3.5.4.12 | HMPREF1212_RS23175 | -
5-Nucleotidase (dUMP) | dUMP + H2O => Deoxyuridine + phosphate | cytoplasm | 3.1.3.5, 3.1.3.89 | HMPREF1212_RS18260 or HMPREF1212_RS18260 | -
DUTP Diphosphatase | dUTP + H2O => dUMP + H+ + Diphosphate | cytoplasm | 3.6.1.-, 3.6.1.23, 3.6.1.9 | HMPREF1212_RS22630 | -
5-Nucleotidase (UMP) | H2O + UMP => phosphate + Uridine | cytoplasm | 3.1.3.5 | HMPREF1212_RS18260 | -
5-Nucleotidase (dCMP) | dCMP + H2O => Deoxycytidine + phosphate | cytoplasm | 3.1.3.5, 3.1.3.89 | HMPREF1212_RS18260 | -
Deoxycytidine Deaminase | Deoxycytidine + H2O + H+ => Deoxyuridine + Ammonium | cytoplasm | 3.5.4.5 | HMPREF1212_RS25515 | -
5-Nucleotidase (CMP) | CMP + H2O => Cytidine + phosphate | cytoplasm | 3.1.3.5, 3.1.3.91 | HMPREF1212_RS18260 | -
Cytidine Deaminase | Cytidine + H2O + H+ => Ammonium + Uridine | cytoplasm | 3.5.4.5 | HMPREF1212_RS25515 | -
5-Nucleotidase (dTMP) | dTMP + H2O => phosphate + Thymidine | cytoplasm | 3.1.3.35, 3.1.3.5, 3.1.3.89 | HMPREF1212_RS18260 | -
5, 6-Dihydrouracil:NAD+ Oxidoreductase | 5,6-dihydrouracil + NAD+ => H+ + NADH + uracil | cytoplasm | 1.3.1.1 | HMPREF1212_RS23295 | -

Genes: HMPREF1212_RS05015, HMPREF1212_RS25515, HMPREF1212_RS23175, HMPREF1212_RS22630, HMPREF1212_RS18260, HMPREF1212_RS23295

Subsystem: Pyrimidine catabolism